Alanine, aspartate and glutamate metabolism - Rhizobium etli CIAT 652
KEGG pathway rec00250
Organism: Rhizobium etli CIAT 652 (Prokaryotes > Bacteria > Alphaproteobacteria > Rhizobium)
Derived from the reference map by orthology, which does not show that the pathway is active here.
Class: Metabolism > Amino acid metabolism

GABA (gamma-Aminobutyrate) shunt (module M00027, partly present)
(1) L-Glutamate => 4-Aminobutanoate. Reaction R00261. No gene is listed for this step.
(2) 4-Aminobutanoate <=> Succinate semialdehyde. 4-Aminobutanoate + 2-Oxoglutarate <=> Succinate semialdehyde + L-Glutamate (R01648, EC 2.6.1.19). Catalysed by 4-aminobutyrate aminotransferase: gabT (RHECIAT_CH0000097). Alternatively: 4-Aminobutanoate + Pyruvate <=> Succinate semialdehyde + L-Alanine (R10178, EC 2.6.1.96). Catalysed by 4-aminobutyrate---pyruvate transaminase: RHECIAT_CH0002203.
(3) Succinate semialdehyde => Succinate. Succinate semialdehyde + NAD+ + H2O <=> Succinate + NADH + H+ (R00713, EC 1.2.1.16). Catalysed by succinate-semialdehyde dehydrogenase / glutarate-semialdehyde dehydrogenase: gabDb (RHECIAT_PB0000116), gabDc (RHECIAT_PC0000544), gabDch (RHECIAT_CH0000096), RHECIAT_CH0002205. Alternatively: Succinate semialdehyde + NADP+ + H2O <=> Succinate + NADPH + H+ (R00714, EC 1.2.1.16, 1.2.1.79). Catalysed by succinate-semialdehyde dehydrogenase / glutarate-semialdehyde dehydrogenase: gabDb, gabDc, gabDch, RHECIAT_CH0002205.

Further reactions
  L-Glutamate <=> Ammonia + 2-Oxoglutarate. L-Glutamate + NAD+ + H2O <=> 2-Oxoglutarate + Ammonia + NADH + H+ (R00243, EC 1.4.1.2). Catalysed by glutamate dehydrogenase: RHECIAT_CH0004397.
  L-Glutamate <=> Ammonia + 2-Oxoglutarate. L-Glutamate + NADP+ + H2O <=> 2-Oxoglutarate + Ammonia + NADPH + H+ (R00248, EC 1.4.1.13). Catalysed by glutamate synthase (NADPH) large chain: gltB (RHECIAT_CH0003820); glutamate synthase (NADPH) small chain: gltD (RHECIAT_CH0003819).
  L-Glutamine + 2-Oxoglutarate => L-Glutamate. 2 L-Glutamate + NADP+ <=> L-Glutamine + 2-Oxoglutarate + NADPH + H+ (R00114, EC 1.4.1.13). Catalysed by glutamate synthase (NADPH) large chain: gltB; glutamate synthase (NADPH) small chain: gltD.
  L-Glutamate => L-Glutamine. ATP + L-Glutamate + Ammonia <=> ADP + Orthophosphate + L-Glutamine (R00253, EC 6.3.1.2). Catalysed by glutamine synthetase: glnA1 (RHECIAT_CH0000787), RHECIAT_CH0001412, glnA2 (RHECIAT_CH0002153), glnA3 (RHECIAT_CH0003038), glnII (RHECIAT_CH0003263), glnT (RHECIAT_PA0000334).
  L-Glutamine => Ammonia + L-Glutamate. L-Glutamine + H2O <=> L-Glutamate + Ammonia (R00256, EC 3.5.1.2, 6.3.5.5). Catalysed by glutaminase: glsA (RHECIAT_CH0002407); carbamoyl-phosphate synthase large subunit: carB (RHECIAT_CH0003133); carbamoyl-phosphate synthase small subunit: carA (RHECIAT_CH0003124); phosphoribosylformylglycinamidine synthase subunit PurQ / glutaminase: purQ (RHECIAT_CH0002391).
  L-Glutamine => Carbamoyl phosphate. 2 ATP + L-Glutamine + HCO3- + H2O <=> 2 ADP + Orthophosphate + L-Glutamate + Carbamoyl phosphate (R00575, EC 6.3.5.5). Catalysed by carbamoyl-phosphate synthase large subunit: carB; carbamoyl-phosphate synthase small subunit: carA.
  L-Glutamine => D-Glucosamine 6-phosphate. L-Glutamine + D-Fructose 6-phosphate <=> L-Glutamate + D-Glucosamine 6-phosphate (R00768, EC 2.6.1.16). Catalysed by glutamine---fructose-6-phosphate transaminase (isomerizing): glmS1 (RHECIAT_CH0002141), glmS2 (RHECIAT_CH0004325).
  L-Glutamine => 5-Phosphoribosylamine. 5-Phosphoribosylamine + Diphosphate + L-Glutamate <=> L-Glutamine + 5-Phospho-alpha-D-ribose 1-diphosphate + H2O (R01072, EC 2.4.2.14). Catalysed by amidophosphoribosyltransferase: purF (RHECIAT_CH0001499).
  (S)-1-Pyrroline-5-carboxylate <=> L-Glutamate. (S)-1-Pyrroline-5-carboxylate + NAD+ + 2 H2O <=> L-Glutamate + NADH + H+ (R00707, EC 1.2.1.88). Catalysed by RHH-type transcriptional regulator, proline utilization regulon repressor / proline dehydrogenase / delta 1-pyrroline-5-carboxylate dehydrogenase: putA (RHECIAT_PC0000563).
  (S)-1-Pyrroline-5-carboxylate <=> L-Glutamate. (S)-1-Pyrroline-5-carboxylate + NADP+ + 2 H2O <=> L-Glutamate + NADPH + H+ (R00708, EC 1.2.1.88). Catalysed by RHH-type transcriptional regulator, proline utilization regulon repressor / proline dehydrogenase / delta 1-pyrroline-5-carboxylate dehydrogenase: putA.
  Pyruvate => L-Alanine. L-Alanine + NAD+ + H2O <=> Pyruvate + Ammonia + NADH + H+ (R00396, EC 1.4.1.1). Catalysed by alanine dehydrogenase: aldA (RHECIAT_CH0001858).
  L-Aspartate <=> Oxaloacetate. L-Aspartate + 2-Oxoglutarate <=> Oxaloacetate + L-Glutamate (R00355, EC 2.6.1.1). Catalysed by aspartate aminotransferase: aatAch (RHECIAT_CH0003154), aatAc (RHECIAT_PC0000620).
  L-Aspartate => Oxaloacetate. L-Aspartate + H2O + Oxygen <=> Oxaloacetate + Ammonia + Hydrogen peroxide (R00357, EC 1.4.3.16). Catalysed by L-aspartate oxidase: nadB (RHECIAT_PA0000363).
  L-Aspartate => Fumarate. L-Aspartate <=> Fumarate + Ammonia (R00490, EC 4.3.1.1). Catalysed by aspartate ammonia-lyase: ansB (RHECIAT_PA0000281), RHECIAT_PC0000790.
  L-Aspartate <=> D-Aspartate (R00491, EC 5.1.1.13). Catalysed by aspartate racemase: RHECIAT_CH0002904.
  L-Aspartate => N6-(1,2-Dicarboxyethyl)-AMP. GTP + IMP + L-Aspartate <=> GDP + Orthophosphate + N6-(1,2-Dicarboxyethyl)-AMP (R01135, EC 6.3.4.4). Catalysed by adenylosuccinate synthase: RHECIAT_CH0004205, purA (RHECIAT_CH0003588).
  N6-(1,2-Dicarboxyethyl)-AMP => Fumarate. N6-(1,2-Dicarboxyethyl)-AMP <=> Fumarate + AMP (R01083, EC 4.3.2.2). Catalysed by adenylosuccinate lyase: purB (RHECIAT_CH0002383).
  L-Aspartate => N-Carbamoyl-L-aspartate. Carbamoyl phosphate + L-Aspartate <=> Orthophosphate + N-Carbamoyl-L-aspartate (R01397, EC 2.1.3.2). Catalysed by aspartate carbamoyltransferase catalytic subunit: pyrB (RHECIAT_CH0001715).
  L-Aspartate => N-(L-Arginino)succinate. ATP + L-Citrulline + L-Aspartate <=> AMP + Diphosphate + N-(L-Arginino)succinate (R01954, EC 6.3.4.5). Catalysed by argininosuccinate synthase: argG2 (RHECIAT_CH0004207), argG1 (RHECIAT_CH0002708).
  N-(L-Arginino)succinate => Fumarate. N-(L-Arginino)succinate <=> Fumarate + L-Arginine (R01086, EC 4.3.2.1). Catalysed by argininosuccinate lyase: argH (RHECIAT_CH0004066).

Compounds on the reference map, across all species
Ammonia; Pyruvate; L-Glutamate; 2-Oxoglutarate; Oxaloacetate; L-Alanine; Succinate; L-Aspartate; L-Glutamine; Fumarate; L-Asparagine; Citrate; Carbamoyl phosphate; Succinate semialdehyde; 4-Aminobutanoate; D-Glucosamine 6-phosphate; D-Aspartate; N-Carbamoyl-L-aspartate; 2-Oxoglutaramate; N-Acetyl-L-aspartate; 2-Oxosuccinamate; 5-Phosphoribosylamine; N-(L-Arginino)succinate; N6-(1,2-Dicarboxyethyl)-AMP; (S)-1-Pyrroline-5-carboxylate; N-Acetylaspartylglutamate; beta-Citryl-L-glutamate; N-Acetylaspartylglutamylglutamate

Related pathways
  Glycolysis / Gluconeogenesis; Citrate cycle (TCA cycle); Arginine biosynthesis; Purine metabolism; Pyrimidine metabolism; Glycine, serine and threonine metabolism; Monobactam biosynthesis; Lysine biosynthesis; Arginine and proline metabolism; Histidine metabolism; beta-Alanine metabolism; Cyanoamino acid metabolism; D-Amino acid metabolism; Glutathione metabolism; Amino sugar and nucleotide sugar metabolism; Pyruvate metabolism; Glyoxylate and dicarboxylate metabolism; Butanoate metabolism; C5-Branched dibasic acid metabolism; Nicotinate and nicotinamide metabolism; Pantothenate and CoA biosynthesis; Porphyrin metabolism; Nitrogen metabolism
